CP061335 (sDiegoMart/coralme): Transport, Inner Membrane
Organism: an organism or community that the file does not name
157 reactions and 144 genes.
The model file names no subsystems; reactions are grouped by the subsystem or pathway that their identifiers have in BiGG, VMH, KEGG or MetaCyc, so a group may be only a fragment of its pathway.

reaction | equation | compartment | EC | gene rule | PMID
2-Acyl-sn-glycero-3-phosphoethanolamine (n-C14:0) transporter via facilitated diffusion (periplasm) | 2-Acyl-sn-glycero-3-phosphoethanolamine (n-C14:0) [periplasm] -> 2-Acyl-sn-glycero-3-phosphoethanolamine (n-C14:0) [cytosol] | several | - | G_PA14_21750 | -
2-Acyl-sn-glycero-3-phosphoethanolamine (n-C14:1) transporter via facilitated diffusion (periplasm) | 2-Acyl-sn-glycero-3-phosphoethanolamine (n-C14:1) [periplasm] -> 2-Acyl-sn-glycero-3-phosphoethanolamine (n-C14:1) [cytosol] | several | - | G_PA14_21750 | -
2-Acyl-sn-glycero-3-phosphoglycerol (n-C14:0) transporter via facilitated diffusion (periplasm) | 2-Acyl-sn-glycero-3-phosphoglycerol (n-C14:0) [periplasm] -> 2-Acyl-sn-glycero-3-phosphoglycerol (n-C14:0) [cytosol] | several | - | G_PA14_21750 | -
2-Acyl-sn-glycero-3-phosphoglycerol (n-C14:1) transporter via facilitated diffusion (periplasm) | 2-Acyl-sn-glycero-3-phosphoglycerol (n-C14:1) [periplasm] -> 2-Acyl-sn-glycero-3-phosphoglycerol (n-C14:1) [cytosol] | several | - | G_PA14_21750 | -
2 ketogluconate transporter | H+ [periplasm] + 2-Dehydro-D-gluconate [periplasm] -> H+ [cytosol] + 2-Dehydro-D-gluconate [cytosol] | several | - | G_PA14_35330 | -
H+/Isovalerate symport (periplasm) | H+ [periplasm] + 3-Methylbutanoic acid [periplasm] -> H+ [cytosol] + 3-Methylbutanoic acid [cytosol] | several | - | - | -
3OXOADPt LPAREN pp RPAREN | H+ [periplasm] + 3-Oxoadipate [periplasm] <-> H+ [cytosol] + 3-Oxoadipate [cytosol] | several | - | G_PA14_02810 | -
4-aminobutyrate transport in via proton symport (periplasm) | H+ [periplasm] + 4-Aminobutanoate [periplasm] -> H+ [cytosol] + 4-Aminobutanoate [cytosol] | several | - | G_PA14_01580 | -
Na+/Acetate symport (periplasm) | Sodium [periplasm] + Acetate [periplasm] <-> Sodium [cytosol] + Acetate [cytosol] | several | - | G_PA14_22350 | -
Adenine transport via proton symport (reversible) (periplasm) | H+ [periplasm] + Adenine [periplasm] <-> H+ [cytosol] + Adenine [cytosol] | several | - | G_PA14_62440 | -
2-oxoglutarate reversible transport via symport (periplasm) | H+ [periplasm] + 2-Oxoglutarate [periplasm] <-> H+ [cytosol] + 2-Oxoglutarate [cytosol] | several | - | G_PA14_72960 | -
L-alanine transport via ABC system (periplasm) | ATP [cytosol] + H2O [cytosol] + L-Alanine [periplasm] -> ADP [cytosol] + Phosphate [cytosol] + H+ [cytosol] + L-Alanine [cytosol] | several | - | G_PA14_09180 or (G_PA14_09180 and G_PA14_64280) | -
D-alanyl-D-alanine (DalaDala) transport via ABC system (periplasm) | ATP [cytosol] + H2O [cytosol] + D-Alanyl-D-alanine [periplasm] -> ADP [cytosol] + Phosphate [cytosol] + H+ [cytosol] + D-Alanyl-D-alanine [cytosol] | several | - | (G_PA14_58420 or G_PA14_58350) and G_PA14_58440 and G_PA14_58450 and G_PA14_58470 and G_PA14_58490 | -
L-alanine transport in via sodium symport (periplasm) | Sodium [periplasm] + L-Alanine [periplasm] -> Sodium [cytosol] + L-Alanine [cytosol] | several | - | G_PA14_35460 | -
Allantoin transport in via proton symport (periplasm) | H+ [periplasm] + Allantoin [periplasm] <-> H+ [cytosol] + Allantoin [cytosol] | several | - | G_PA14_06230 | -
L-arabinose transport via proton antiport (periplasm) | H+ [periplasm] + L-Arabinose [cytosol] -> H+ [cytosol] + L-Arabinose [periplasm] | several | - | G_PA14_10750 | -
L-aspartate transport via ABC system (periplasm) | ATP [cytosol] + H2O [cytosol] + L-Aspartate [periplasm] -> ADP [cytosol] + Phosphate [cytosol] + H+ [cytosol] + L-Aspartate [cytosol] | several | 3.6.3.21, 3.6.3.- | G_PA14_46910 and G_PA14_46920 and G_PA14_46950 and G_PA14_46930 | -
Butanesulfonate transport via ABC system (periplasm) | ATP [cytosol] + H2O [cytosol] + Butanesulfonate [periplasm] -> ADP [cytosol] + Phosphate [cytosol] + H+ [cytosol] + Butanesulfonate [cytosol] | several | 3.6.3.-, 3.6.3.36 | G_PA14_19540 and G_PA14_19580 and G_PA14_19570 | -
Butyrate transport via proton symport, reversible (periplasm) | H+ [periplasm] + Butyrate (n-C4:0) [periplasm] <-> H+ [cytosol] + Butyrate (n-C4:0) [cytosol] | several | - | G_PA14_38610 | -
L-Cysteinylglycine (Cys-Gly) transport via ABC system (periplasm) | ATP [cytosol] + H2O [cytosol] + Cys-Gly [periplasm] -> ADP [cytosol] + Phosphate [cytosol] + H+ [cytosol] + Cys-Gly [cytosol] | several | - | (G_PA14_58420 or G_PA14_58350) and G_PA14_58440 and G_PA14_58450 and G_PA14_58470 and G_PA14_58490 | -
Choline transport via ABC system (periplasm) | ATP [cytosol] + H2O [cytosol] + Choline [periplasm] -> ADP [cytosol] + Phosphate [cytosol] + H+ [cytosol] + Choline [cytosol] | several | 3.6.3.32 | G_PA14_71000 and G_PA14_71020 and G_PA14_71030 | -
Choline transport via proton symport (periplasm) | H+ [periplasm] + Choline [periplasm] -> H+ [cytosol] + Choline [cytosol] | several | - | G_PA14_12990 or G_PA14_70980 | -
Citrate proton symport periplasm | H+ [periplasm] + Citrate [periplasm] -> H+ [cytosol] + Citrate [cytosol] | several | - | G_PA14_72170 | -
CO2 transporter via diffusion (periplasm) | CO2 [periplasm] <-> CO2 [cytosol] | several | - | G_PA_s0001 | -
L-carnitine outward transport (H+ antiport) | H+ [periplasm] + L-Carnitine [periplasm] <-> H+ [cytosol] + L-Carnitine [cytosol] | several | - | G_PA14_56470 | -
Chromate transport via ABC system (periplasm) | ATP [cytosol] + H2O [cytosol] + Chromate [periplasm] -> ADP [cytosol] + Phosphate [cytosol] + H+ [cytosol] + Chromate [cytosol] | several | 3.6.3.25 | (G_PA14_03650 and G_PA14_03700 and G_PA14_03680 and G_PA14_03670) or (G_PA14_03650 and G_PA14_03680 and G_PA14_03670 and G_PA14_45110) | -
Cytosine transport in via proton symport (periplasm) | H+ [periplasm] + Cytosine [periplasm] -> H+ [cytosol] + Cytosine [cytosol] | several | - | G_PA14_46100 | -
Cronobetaine outward transport (H+ antiport) | H+ [periplasm] + Crotonobetaine [periplasm] <-> H+ [cytosol] + Crotonobetaine [cytosol] | several | - | G_PA14_56470 | -
Cyanate transport via proton symport (periplasm) | H+ [periplasm] + Cyanate [periplasm] -> H+ [cytosol] + Cyanate [cytosol] | several | - | G_PA14_32330 | -
D-alanine transport in via proton symport (periplasm) | H+ [periplasm] + D-Alanine [periplasm] -> H+ [cytosol] + D-Alanine [cytosol] | several | - | - | -
D-arabinose transport via proton antiport (periplasm) | H+ [periplasm] + D Arabinose [cytosol] -> H+ [cytosol] + D Arabinose [periplasm] | several | - | G_PA14_10750 | -
D-lactate transport via proton symport (periplasm) | H+ [periplasm] + D-Lactate [periplasm] <-> H+ [cytosol] + D-Lactate [cytosol] | several | 2.7.8.- | G_PA14_63080 | -
Deoxy D ribose transport via proton symport periplasm | H+ [periplasm] + Deoxyribose [periplasm] <-> H+ [cytosol] + Deoxyribose [cytosol] | several | - | - | -
Ethanesulfonate transport via ABC system (periplasm) | ATP [cytosol] + H2O [cytosol] + Ethanesulfonate [periplasm] -> ADP [cytosol] + Phosphate [cytosol] + H+ [cytosol] + Ethanesulfonate [cytosol] | several | 3.6.3.-, 3.6.3.36 | G_PA14_19540 and G_PA14_19580 and G_PA14_19570 | -
Ethanol reversible transport via diffusion (periplasm) | Ethanol [periplasm] <-> Ethanol [cytosol] | several | - | G_PA_s0001 | -
Enterochelin transport2 via ABC system periplasm | ATP [cytosol] + H2O [cytosol] + Enterochelin [cytosol] -> ADP [cytosol] + Phosphate [cytosol] + H+ [cytosol] + Enterochelin [periplasm] | several | - | - | -
Enterochelin transport (secretion) | H+ [periplasm] + Enterochelin [cytosol] -> H+ [cytosol] + Enterochelin [periplasm] | several | - | G_PA14_29210 or G_PA14_61170 | -
Fumarate transport via proton symport (2 H) (periplasm) | 2 H+ [periplasm] + Fumarate [periplasm] -> 2 H+ [cytosol] + Fumarate [cytosol] | several | - | G_PA14_01460 or G_PA14_49130 | -
Sn-glycerol-3-phosphocholine transport via ABC system (periplasm) | ATP [cytosol] + H2O [cytosol] + Sn-Glycero-3-phosphocholine [periplasm] -> ADP [cytosol] + Phosphate [cytosol] + H+ [cytosol] + Sn-Glycero-3-phosphocholine [cytosol] | several | - | - | -
Sn-glycerol-3-phosphoethanolamine transport via ABC system (periplasm) | ATP [cytosol] + H2O [cytosol] + Sn-Glycero-3-phosphoethanolamine [periplasm] -> ADP [cytosol] + Phosphate [cytosol] + H+ [cytosol] + Sn-Glycero-3-phosphoethanolamine [cytosol] | several | - | - | -
Sn-glycerol-3-phosphoglycerol transport via ABC system (periplasm) | ATP [cytosol] + H2O [cytosol] + Glycerophosphoglycerol [periplasm] -> ADP [cytosol] + Phosphate [cytosol] + H+ [cytosol] + Glycerophosphoglycerol [cytosol] | several | - | - | -
Sn-glycerol-3-phosphoethanolamine transport via ABC system (periplasm) | ATP [cytosol] + H2O [cytosol] + Sn-Glycero-3-phospho-1-inositol [periplasm] -> ADP [cytosol] + Phosphate [cytosol] + H+ [cytosol] + Sn-Glycero-3-phospho-1-inositol [cytosol] | several | - | - | -
Sn-glycerol-3-phosphoserine transport via ABC system (periplasm) | ATP [cytosol] + H2O [cytosol] + Glycerophosphoserine [periplasm] -> ADP [cytosol] + Phosphate [cytosol] + H+ [cytosol] + Glycerophosphoserine [cytosol] | several | - | - | -
D-galactose transport via ABC system (periplasm) | ATP [cytosol] + H2O [cytosol] + D-Galactose [periplasm] -> ADP [cytosol] + Phosphate [cytosol] + H+ [cytosol] + D-Galactose [cytosol] | several | 3.6.3.17 | - | -
D-glucose transport via ABC system (periplasm) | ATP [cytosol] + H2O [cytosol] + D-Glucose [periplasm] -> ADP [cytosol] + Phosphate [cytosol] + D-Glucose [cytosol] + H+ [cytosol] | several | 3.6.3.17 | G_PA14_22980 and G_PA14_22990 and G_PA14_23000 and G_PA14_23010 | -
L-glutamate transport via ABC system (periplasm) | ATP [cytosol] + H2O [cytosol] + L-Glutamate [periplasm] -> ADP [cytosol] + L-Glutamate [cytosol] + Phosphate [cytosol] + H+ [cytosol] | several | 3.6.3.21, 3.6.3.- | G_PA14_46910 and G_PA14_46920 and G_PA14_46950 and G_PA14_46930 | -
Glyceraldehyde facilitated diffusion (periplasm) | D-Glyceraldehyde [periplasm] <-> D-Glyceraldehyde [cytosol] | several | - | G_PA14_17980 | -
Glycine betaine transport via ABC system (periplasm) | ATP [cytosol] + H2O [cytosol] + Glycine betaine [periplasm] -> ADP [cytosol] + Phosphate [cytosol] + H+ [cytosol] + Glycine betaine [cytosol] | several | 3.6.3.32 | (G_PA14_71000 and G_PA14_71020 and G_PA14_71030) or (G_PA14_22330 and G_PA14_71000 and G_PA14_71020) | -
Glycine betaine transport via proton symport (periplasm) | H+ [periplasm] + Glycine betaine [periplasm] -> H+ [cytosol] + Glycine betaine [cytosol] | several | - | - | -
Glycerol transport via channel (periplasm) | Glycerol [cytosol] <-> Glycerol [periplasm] | several | - | G_PA14_17980 | -
Glycine transport in via proton symport (periplasm) | H+ [periplasm] + Glycine [periplasm] -> H+ [cytosol] + Glycine [cytosol] | several | - | G_PA14_54040 | -
Glycine transport in via sodium symport (periplasm) | Sodium [periplasm] + Glycine [periplasm] -> Sodium [cytosol] + Glycine [cytosol] | several | - | G_PA14_35460 | -
Guanine transport in via proton symport (periplasm) | H+ [periplasm] + Guanine [periplasm] -> H+ [cytosol] + Guanine [cytosol] | several | - | G_PA14_44950 or G_PA14_44800 or G_PA14_04610 | -
H2O transport via diffusion (periplasm) | H2O [periplasm] <-> H2O [cytosol] | several | - | G_PA14_11660 or G_PA_s0001 | -
Hydrogen transport diffusion (periplasm) | H2 [periplasm] <-> H2 [cytosol] | several | - | - | -
Hexanoate transport via proton symport, reversible (periplasm) | H+ [periplasm] + Hexanoate (n-C6:0) [periplasm] <-> H+ [cytosol] + Hexanoate (n-C6:0) [cytosol] | several | - | G_PA14_38610 | -
L-histidine reversible transport via proton symport (periplasm) | H+ [periplasm] + L-Histidine [periplasm] <-> H+ [cytosol] + L-Histidine [cytosol] | several | - | G_PA14_67310 | -
L-homoserineserine efflux via proton symport | H+ [periplasm] + L-Homoserine [cytosol] -> H+ [cytosol] + L-Homoserine [periplasm] | several | - | G_PA14_46700 or G_PA14_69310 | -
Isocitrate transport in via proton symport | H+ [periplasm] + Isocitrate [periplasm] <-> H+ [cytosol] + Isocitrate [cytosol] | several | - | G_PA14_56470 or G_PA14_72170 | -
L-isoleucine transport via ABC system (periplasm) | ATP [cytosol] + H2O [cytosol] + L-Isoleucine [periplasm] -> ADP [cytosol] + Phosphate [cytosol] + H+ [cytosol] + L-Isoleucine [cytosol] | several | - | (G_PA14_50560 and G_PA14_50550 and G_PA14_50540 and G_PA14_50530 and G_PA14_50520) or (G_PA14_64860 and G_PA14_64870 and G_PA14_64890 and G_PA14_64900 and G_PA14_64880) or G_PA14_14100 | -
L-isoleucine reversible transport via proton symport (periplasm) | H+ [periplasm] + L-Isoleucine [periplasm] <-> H+ [cytosol] + L-Isoleucine [cytosol] | several | - | G_PA14_39050 | -
Isethionate transport via ABC system (periplasm) | ATP [cytosol] + H2O [cytosol] + Isethionic acid [periplasm] -> ADP [cytosol] + Phosphate [cytosol] + H+ [cytosol] + Isethionic acid [cytosol] | several | 3.6.3.-, 3.6.3.36 | G_PA14_19540 and G_PA14_19580 and G_PA14_19570 | -
Lactose transport via proton aniport (periplasm) | H+ [periplasm] + Lactose [cytosol] -> H+ [cytosol] + Lactose [periplasm] | several | - | G_PA14_10750 | -
L-cysteate transport via ABC system (periplasm) | ATP [cytosol] + H2O [cytosol] + L-Cysteate [periplasm] -> ADP [cytosol] + Phosphate [cytosol] + H+ [cytosol] + L-Cysteate [cytosol] | several | 3.6.3.- | G_PA14_34510 and G_PA14_02330 and G_PA14_12960 | -
L-leucine transport via ABC system (periplasm) | ATP [cytosol] + H2O [cytosol] + L-Leucine [periplasm] -> ADP [cytosol] + Phosphate [cytosol] + H+ [cytosol] + L-Leucine [cytosol] | several | - | (G_PA14_50560 and G_PA14_50550 and G_PA14_50540 and G_PA14_50530 and G_PA14_50520) or G_PA14_14100 or (G_PA14_64860 and G_PA14_64870 and G_PA14_64890 and G_PA14_64900 and G_PA14_64880) | -
L-leucine reversible transport via proton symport (periplasm) | H+ [periplasm] + L-Leucine [periplasm] <-> H+ [cytosol] + L-Leucine [cytosol] | several | - | G_PA14_39050 | -
L-lactate reversible transport via proton symport (periplasm) | H+ [periplasm] + L-Lactate [periplasm] <-> H+ [cytosol] + L-Lactate [cytosol] | several | 2.7.8.- | G_PA14_63080 | -
Malate transport via proton symport (2 H) (periplasm) | 2 H+ [periplasm] + L-Malate [periplasm] -> 2 H+ [cytosol] + L-Malate [cytosol] | several | - | G_PA14_01460 or G_PA14_49130 | -
Methanol reversible transport via diffusion (periplasm) | Methanol [periplasm] <-> Methanol [cytosol] | several | - | G_PA_s0001 | -
Methanesulfonate transport via ABC system (periplasm) | ATP [cytosol] + H2O [cytosol] + Methanesulfonate [periplasm] -> ADP [cytosol] + Phosphate [cytosol] + H+ [cytosol] + Methanesulfonate [cytosol] | several | 3.6.3.-, 3.6.3.36 | G_PA14_19540 and G_PA14_19580 and G_PA14_19570 | -
Ammonium transport out via K+ antiport (periplasm) | Ammonium [periplasm] + Potassium [cytosol] -> Ammonium [cytosol] + Potassium [periplasm] | several | - | G_PA14_69795 or G_PA14_24780 | -
Oxaloacetate transport via proton symport 2 H  periplasm | 2 H+ [periplasm] + Oxaloacetate [periplasm] -> 2 H+ [cytosol] + Oxaloacetate [cytosol] | several | - | G_PA14_49130 or G_PA14_01460 | -
Orotate transport via proton symport (2 H) (periplasm) | 2 H+ [periplasm] + Orotate [periplasm] -> 2 H+ [cytosol] + Orotate [cytosol] | several | - | G_PA14_01460 or G_PA14_49130 | -
Phosphatidate transport via ABC system (n-C12:0, periplasm) | ATP [cytosol] + H2O [cytosol] + 1,2-didodecanoyl-sn-glycerol 3-phosphate [cytosol] -> ADP [cytosol] + Phosphate [cytosol] + H+ [cytosol] + 1,2-didodecanoyl-sn-glycerol 3-phosphate [periplasm] | several | 3.6.3.- | G_PA14_66080 | -
Phosphatidate transport via ABC system (n-C14:0, periplasm) | ATP [cytosol] + H2O [cytosol] + 1,2-ditetradecanoyl-sn-glycerol 3-phosphate [cytosol] -> ADP [cytosol] + Phosphate [cytosol] + H+ [cytosol] + 1,2-ditetradecanoyl-sn-glycerol 3-phosphate [periplasm] | several | 3.6.3.- | G_PA14_66080 | -
Phosphatidate transport via ABC system (n-C14:1, periplasm) | ATP [cytosol] + H2O [cytosol] + 1,2-ditetradec-7-enoyl-sn-glycerol 3-phosphate [cytosol] -> ADP [cytosol] + Phosphate [cytosol] + H+ [cytosol] + 1,2-ditetradec-7-enoyl-sn-glycerol 3-phosphate [periplasm] | several | 3.6.3.- | G_PA14_66080 | -
Phosphatidate transport via ABC system (n-C16:0, periplasm) | ATP [cytosol] + H2O [cytosol] + 1,2-dihexadecanoyl-sn-glycerol 3-phosphate [cytosol] -> ADP [cytosol] + Phosphate [cytosol] + H+ [cytosol] + 1,2-dihexadecanoyl-sn-glycerol 3-phosphate [periplasm] | several | 3.6.3.- | G_PA14_66080 | -
Phosphatidate transport via ABC system (n-C16:1, periplasm) | ATP [cytosol] + H2O [cytosol] + 1,2-dihexadec-9-enoyl-sn-glycerol 3-phosphate [cytosol] -> ADP [cytosol] + Phosphate [cytosol] + H+ [cytosol] + 1,2-dihexadec-9-enoyl-sn-glycerol 3-phosphate [periplasm] | several | 3.6.3.- | G_PA14_66080 | -
Phosphatidate transport via ABC system (n-C18:0, periplasm) | ATP [cytosol] + H2O [cytosol] + 1,2-dioctadecanoyl-sn-glycerol 3-phosphate [cytosol] -> ADP [cytosol] + Phosphate [cytosol] + H+ [cytosol] + 1,2-dioctadecanoyl-sn-glycerol 3-phosphate [periplasm] | several | 3.6.3.- | G_PA14_66080 | -
Phosphatidate transport via ABC system (n-C18:1, periplasm) | ATP [cytosol] + H2O [cytosol] + 1,2-dioctadec-11-enoyl-sn-glycerol 3-phosphate [cytosol] -> ADP [cytosol] + Phosphate [cytosol] + H+ [cytosol] + 1,2-dioctadec-11-enoyl-sn-glycerol 3-phosphate [periplasm] | several | 3.6.3.- | G_PA14_66080 | -
Phosphatidylethanolamine transport via ABC system (n-C12:0, periplasm) | ATP [cytosol] + H2O [cytosol] + Phosphatidylethanolamine (didodecanoyl, n-C12:0) [cytosol] -> ADP [cytosol] + Phosphate [cytosol] + H+ [cytosol] + Phosphatidylethanolamine (didodecanoyl, n-C12:0) [periplasm] | several | 3.6.3.- | G_PA14_66080 | -
Phosphatidylethanolamine transport via ABC system (n-C14:0, periplasm) | ATP [cytosol] + H2O [cytosol] + Phosphatidylethanolamine (ditetradecanoyl, n-C14:0) [cytosol] -> ADP [cytosol] + Phosphate [cytosol] + H+ [cytosol] + Phosphatidylethanolamine (ditetradecanoyl, n-C14:0) [periplasm] | several | - | G_PA14_22440 or G_PA14_49970 | -
Phosphatidylethanolamine transport via ABC system (n-C14:1, periplasm) | ATP [cytosol] + H2O [cytosol] + Phosphatidylethanolamine (ditetradec-7-enoyl, n-C14:1) [cytosol] -> ADP [cytosol] + Phosphate [cytosol] + H+ [cytosol] + Phosphatidylethanolamine (ditetradec-7-enoyl, n-C14:1) [periplasm] | several | - | G_PA14_22440 or G_PA14_49970 | -
Phosphatidylethanolamine transport via ABC system (n-C16:0, periplasm) | ATP [cytosol] + H2O [cytosol] + Phosphatidylethanolamine (dihexadecanoyl, n-C16:0) [cytosol] -> ADP [cytosol] + Phosphate [cytosol] + H+ [cytosol] + Phosphatidylethanolamine (dihexadecanoyl, n-C16:0) [periplasm] | several | 3.6.3.- | G_PA14_66080 | -
Phosphatidylethanolamine transport via ABC system (n-C16:1, periplasm) | ATP [cytosol] + H2O [cytosol] + Phosphatidylethanolamine (dihexadec-9enoyl, n-C16:1) [cytosol] -> ADP [cytosol] + Phosphate [cytosol] + H+ [cytosol] + Phosphatidylethanolamine (dihexadec-9enoyl, n-C16:1) [periplasm] | several | 3.6.3.- | G_PA14_66080 | -
Phosphatidylethanolamine transport via ABC system (n-C18:0, periplasm) | ATP [cytosol] + H2O [cytosol] + Phosphatidylethanolamine (dioctadecanoyl, n-C18:0) [cytosol] -> ADP [cytosol] + Phosphate [cytosol] + H+ [cytosol] + Phosphatidylethanolamine (dioctadecanoyl, n-C18:0) [periplasm] | several | 3.6.3.- | G_PA14_66080 | -
Phosphatidylethanolamine transport via ABC system (n-C18:1, periplasm) | ATP [cytosol] + H2O [cytosol] + Phosphatidylethanolamine (dioctadec-11-enoyl, n-C18:1) [cytosol] -> ADP [cytosol] + Phosphate [cytosol] + H+ [cytosol] + Phosphatidylethanolamine (dioctadec-11-enoyl, n-C18:1) [periplasm] | several | 3.6.3.- | G_PA14_66080 | -
Phosphatidylglycerol transport via ABC system (n-C12:0, periplasm) | ATP [cytosol] + H2O [cytosol] + Phosphatidylglycerol (didodecanoyl, n-C12:0) [cytosol] -> ADP [cytosol] + Phosphate [cytosol] + H+ [cytosol] + Phosphatidylglycerol (didodecanoyl, n-C12:0) [periplasm] | several | - | G_PA14_22440 or G_PA14_49970 | -
Phosphatidylglycerol transport via ABC system (n-C14:0, periplasm) | ATP [cytosol] + H2O [cytosol] + Phosphatidylglycerol (ditetradecanoyl, n-C14:0) [cytosol] -> ADP [cytosol] + Phosphate [cytosol] + H+ [cytosol] + Phosphatidylglycerol (ditetradecanoyl, n-C14:0) [periplasm] | several | - | G_PA14_22440 or G_PA14_49970 | -
Phosphatidylglycerol transport via ABC system (n-C14:1, periplasm) | ATP [cytosol] + H2O [cytosol] + Phosphatidylglycerol (ditetradec-7-enoyl, n-C14:1) [cytosol] -> ADP [cytosol] + Phosphate [cytosol] + H+ [cytosol] + Phosphatidylglycerol (ditetradec-7-enoyl, n-C14:1) [periplasm] | several | - | G_PA14_22440 or G_PA14_49970 | -
Phosphatidylglycerol transport via ABC system (n-C16:0, periplasm) | ATP [cytosol] + H2O [cytosol] + Phosphatidylglycerol (dihexadecanoyl, n-C16:0) [cytosol] -> ADP [cytosol] + Phosphate [cytosol] + H+ [cytosol] + Phosphatidylglycerol (dihexadecanoyl, n-C16:0) [periplasm] | several | 3.6.3.- | G_PA14_66080 | -
Phosphatidylglycerol transport via ABC system (n-C16:1, periplasm) | ATP [cytosol] + H2O [cytosol] + Phosphatidylglycerol (dihexadec-9-enoyl, n-C16:1) [cytosol] -> ADP [cytosol] + Phosphate [cytosol] + H+ [cytosol] + Phosphatidylglycerol (dihexadec-9-enoyl, n-C16:1) [periplasm] | several | 3.6.3.- | G_PA14_66080 | -
Phosphatidylglycerol transport via ABC system (n-C18:0, periplasm) | ATP [cytosol] + H2O [cytosol] + Phosphatidylglycerol (dioctadecanoyl, n-C18:0) [cytosol] -> ADP [cytosol] + Phosphate [cytosol] + H+ [cytosol] + Phosphatidylglycerol (dioctadecanoyl, n-C18:0) [periplasm] | several | 3.6.3.- | G_PA14_66080 | -
Phosphatidylglycerol transport via ABC system (n-C18:1, periplasm) | ATP [cytosol] + H2O [cytosol] + Phosphatidylglycerol (dioctadec-11-enoyl, n-C18:1) [cytosol] -> ADP [cytosol] + Phosphate [cytosol] + H+ [cytosol] + Phosphatidylglycerol (dioctadec-11-enoyl, n-C18:1) [periplasm] | several | 3.6.3.- | G_PA14_66080 | -
Phosphatidylglycerophosphate transport via ABC system (n-C12:0, periplasm) | ATP [cytosol] + H2O [cytosol] + Phosphatidylglycerophosphate (didodecanoyl, n-C12:0) [cytosol] -> ADP [cytosol] + Phosphate [cytosol] + H+ [cytosol] + Phosphatidylglycerophosphate (didodecanoyl, n-C12:0) [periplasm] | several | 3.6.3.- | G_PA14_66080 | -
Phosphatidylglycerophosphate transport via ABC system (n-C14:0, periplasm) | ATP [cytosol] + H2O [cytosol] + Phosphatidylglycerophosphate (ditetradecanoyl, n-C14:0) [cytosol] -> ADP [cytosol] + Phosphate [cytosol] + H+ [cytosol] + Phosphatidylglycerophosphate (ditetradecanoyl, n-C14:0) [periplasm] | several | 3.6.3.- | G_PA14_66080 | -
Phosphatidylglycerophosphate transport via ABC system (n-C14:1, periplasm) | ATP [cytosol] + H2O [cytosol] + Phosphatidylglycerophosphate (ditetradec-7-enoyl, n-C14:1) [cytosol] -> ADP [cytosol] + Phosphate [cytosol] + H+ [cytosol] + Phosphatidylglycerophosphate (ditetradec-7-enoyl, n-C14:1) [periplasm] | several | 3.6.3.- | G_PA14_66080 | -
Phosphatidylglycerophosphate transport via ABC system (n-C16:0, periplasm) | ATP [cytosol] + H2O [cytosol] + Phosphatidylglycerophosphate (dihexadecanoyl, n-C16:0) [cytosol] -> ADP [cytosol] + Phosphate [cytosol] + H+ [cytosol] + Phosphatidylglycerophosphate (dihexadecanoyl, n-C16:0) [periplasm] | several | 3.6.3.- | G_PA14_66080 | -
Phosphatidylglycerophosphate transport via ABC system (n-C16:1, periplasm) | ATP [cytosol] + H2O [cytosol] + Phosphatidylglycerophosphate (dihexadec-9-enoyl, n-C16:1) [cytosol] -> ADP [cytosol] + Phosphate [cytosol] + H+ [cytosol] + Phosphatidylglycerophosphate (dihexadec-9-enoyl, n-C16:1) [periplasm] | several | 3.6.3.- | G_PA14_66080 | -
Phosphatidylglycerophosphate transport via ABC system (n-C18:0, periplasm) | ATP [cytosol] + H2O [cytosol] + Phosphatidylglycerophosphate (dioctadecanoyl, n-C18:0) [cytosol] -> ADP [cytosol] + Phosphate [cytosol] + H+ [cytosol] + Phosphatidylglycerophosphate (dioctadecanoyl, n-C18:0) [periplasm] | several | 3.6.3.- | G_PA14_66080 | -
Phosphatidylglycerophosphate transport via ABC system (n-C18:1, periplasm) | ATP [cytosol] + H2O [cytosol] + Phosphatidylglycerophosphate (dioctadec-11-enoyl, n-C18:1) [cytosol] -> ADP [cytosol] + Phosphate [cytosol] + H+ [cytosol] + Phosphatidylglycerophosphate (dioctadec-11-enoyl, n-C18:1) [periplasm] | several | 3.6.3.- | G_PA14_66080 | -
Protoheme transport via ABC system (periplasm) | ATP [cytosol] + H2O [cytosol] + Protoheme [cytosol] -> ADP [cytosol] + Phosphate [cytosol] + H+ [cytosol] + Protoheme [periplasm] | several | 3.6.3.41 | G_PA14_45380 and G_PA14_45370 and G_PA14_45350 | -
L-phenylalanine reversible transport via proton symport (periplasm) | H+ [periplasm] + L-Phenylalanine [periplasm] <-> H+ [cytosol] + L-Phenylalanine [cytosol] | several | - | G_PA14_53050 or G_PA14_17740 or G_PA14_53050 | -
3-phenylpropionate transport via proton symport, reversible (periplasm) | H+ [periplasm] + Phenylpropanoate [periplasm] <-> H+ [cytosol] + Phenylpropanoate [cytosol] | several | - | G_PA14_42750 | -
L-proline transport via ABC system (periplasm) | ATP [cytosol] + H2O [cytosol] + L-Proline [periplasm] -> ADP [cytosol] + Phosphate [cytosol] + H+ [cytosol] + L-Proline [cytosol] | several | 3.6.3.32 | (G_PA14_67270 and G_PA14_67280 and G_PA14_67300) or (G_PA14_13580 and G_PA14_13590) or (G_PA14_70980 and G_PA14_71000 and G_PA14_71020 and G_PA14_71030) | -
L-Prolinylglycine (Pro-Gly) transport via ABC system (periplasm) | ATP [cytosol] + H2O [cytosol] + L-Prolinylglycine [periplasm] -> ADP [cytosol] + Phosphate [cytosol] + H+ [cytosol] + L-Prolinylglycine [cytosol] | several | - | (G_PA14_58420 or G_PA14_58350) and G_PA14_58440 and G_PA14_58450 and G_PA14_58470 and G_PA14_58490 | -
Na+/Proline-L symporter (periplasm) | Sodium [periplasm] + L-Proline [periplasm] -> Sodium [cytosol] + L-Proline [cytosol] | several | - | G_PA14_46110 or G_PA14_54150 | -
Putrescine transport via ABC system (periplasm) | ATP [cytosol] + H2O [cytosol] + Putrescine [periplasm] -> ADP [cytosol] + Phosphate [cytosol] + H+ [cytosol] + Putrescine [cytosol] | several | 3.6.3.31 | (G_PA14_07870 and G_PA14_07860 and G_PA14_07890 and G_PA14_07900 and G_PA14_07870) or (G_PA14_03930 and G_PA14_03940 and G_PA14_03950 and G_PA14_03960) or (G_PA14_03920 and G_PA14_03940 and G_PA14_03950 and G_PA14_03960) or (G_PA14_03940 and G_PA14_03950 and G_PA14_03960) or (G_PA14_03940 and G_PA14_03950 and G_PA14_03960) or (G_PA14_29090 and G_PA14_03940 and G_PA14_03950 and G_PA14_03960) or (G_PA14_21910 and G_PA14_21930 and G_PA14_21920 and G_PA14_21960) | -
Putrescine transport in via proton symport | H+ [periplasm] + Putrescine [periplasm] -> H+ [cytosol] + Putrescine [cytosol] | several | - | G_PA14_38130 | -
D-ribose transport via ABC system (periplasm) | ATP [cytosol] + H2O [cytosol] + D-Ribose [periplasm] -> ADP [cytosol] + Phosphate [cytosol] + H+ [cytosol] + D-Ribose [cytosol] | several | 3.6.3.17 | G_PA14_39320 and G_PA14_39350 and G_PA14_39330 | -
Salmochelin S4 transport via ABC system periplasm | ATP [cytosol] + H2O [cytosol] + Salmochelin-S4 [cytosol] -> ADP [cytosol] + Phosphate [cytosol] + H+ [cytosol] + Salmochelin-S4 [periplasm] | several | - | - | -
L-serine via sodium symport (periplasm) | Sodium [periplasm] + L-Serine [periplasm] -> Sodium [cytosol] + L-Serine [cytosol] | several | - | G_PA14_38110 | -
Sulfite transport via ABC system (periplasm) | ATP [cytosol] + H2O [cytosol] + Sulfite [periplasm] -> ADP [cytosol] + Phosphate [cytosol] + H+ [cytosol] + Sulfite [cytosol] | several | 3.6.3.25 | (G_PA14_03650 and G_PA14_03680 and G_PA14_03670 and G_PA14_45110) or (G_PA14_03650 and G_PA14_03700 and G_PA14_03680 and G_PA14_03670) | -
Spermidine transport via ABC system (periplasm) | ATP [cytosol] + H2O [cytosol] + Spermidine [periplasm] -> ADP [cytosol] + Phosphate [cytosol] + H+ [cytosol] + Spermidine [cytosol] | several | 3.6.3.31 | (G_PA14_07870 and G_PA14_07860 and G_PA14_07890 and G_PA14_07900 and G_PA14_07870) or (G_PA14_03930 and G_PA14_03940 and G_PA14_03950 and G_PA14_03960) or (G_PA14_03920 and G_PA14_03940 and G_PA14_03950 and G_PA14_03960) or (G_PA14_03940 and G_PA14_03950 and G_PA14_03960) or (G_PA14_03940 and G_PA14_03950 and G_PA14_03960) or (G_PA14_29090 and G_PA14_03940 and G_PA14_03950 and G_PA14_03960) or (G_PA14_21910 and G_PA14_21930 and G_PA14_21920 and G_PA14_21960) | -
Succinate transport via proton symport (2 H) (periplasm) | 2 H+ [periplasm] + Succinate [periplasm] -> 2 H+ [cytosol] + Succinate [cytosol] | several | - | G_PA14_01460 or G_PA14_49130 | -
Sulfoacetate transport via ABC system (periplasm) | ATP [cytosol] + H2O [cytosol] + Sulfoacetate [periplasm] -> ADP [cytosol] + Phosphate [cytosol] + H+ [cytosol] + Sulfoacetate [cytosol] | several | 3.6.3.-, 3.6.3.36 | G_PA14_19540 and G_PA14_19580 and G_PA14_19570 | -
Taurine transport via ABC system (periplasm) | ATP [cytosol] + H2O [cytosol] + Taurine [periplasm] -> ADP [cytosol] + Phosphate [cytosol] + H+ [cytosol] + Taurine [cytosol] | several | 3.6.3.36, 3.6.3.- | G_PA14_19540 and G_PA14_19580 and G_PA14_19570 | -
L-tyrosine reversible transport via proton symport (periplasm) | H+ [periplasm] + L-Tyrosine [periplasm] <-> H+ [cytosol] + L-Tyrosine [cytosol] | several | - | G_PA14_38730 or G_PA14_53050 or G_PA14_53050 | -
Uridine transport in via proton symport (periplasm) | H+ [periplasm] + Uridine [periplasm] <-> H+ [cytosol] + Uridine [cytosol] | several | - | - | -
L-valine transport via ABC system (periplasm) | ATP [cytosol] + H2O [cytosol] + L-Valine [periplasm] -> ADP [cytosol] + Phosphate [cytosol] + H+ [cytosol] + L-Valine [cytosol] | several | - | (G_PA14_50560 and G_PA14_50550 and G_PA14_50540 and G_PA14_50530 and G_PA14_50520) or (G_PA14_64860 and G_PA14_64870 and G_PA14_64890 and G_PA14_64900 and G_PA14_64880) | -
L-valine reversible transport via proton symport (periplasm) | H+ [periplasm] + L-Valine [periplasm] <-> H+ [cytosol] + L-Valine [cytosol] | several | - | G_PA14_39050 | -
Xanthine transport in via proton symport (periplasm) | H+ [periplasm] + Xanthine [periplasm] -> H+ [cytosol] + Xanthine [cytosol] | several | - | G_PA14_04610 or G_PA14_61480 or G_PA14_44950 | -
Pyruvate reversible transport via proton symport (periplasm) | H+ [periplasm] + Pyruvate [periplasm] <-> H+ [cytosol] + Pyruvate [cytosol] | several | - | - | -
Transport of (r)-3-hydroxybutanoate [extraorganism-cytosol](passive) | H+ [periplasm] + (R)-3-Hydroxybutanoate [periplasm] -> H+ [cytosol] + (R)-3-Hydroxybutanoate [cytosol] | several | - | G_PA14_38580 | -
Ferribactin  ABC system  cytoplasm to periplasm | ATP [cytosol] + H2O [cytosol] + Ferribactin Pputida KT2440 specific [cytosol] -> ADP [cytosol] + Phosphate [cytosol] + H+ [cytosol] + Ferribactin Pputida KT2440 specific [periplasm] | several | - | G_PA14_33690 | -
KDO(2)-lipid IV A transport via ABC system (periplasm) | ATP [cytosol] + H2O [cytosol] + Pseudomonas aeruginosa KDO2-lipidA [cytosol] -> ADP [cytosol] + Phosphate [cytosol] + H+ [cytosol] + Pseudomonas aeruginosa KDO2-lipidA [periplasm] | several | 3.6.3.- | G_PA14_66080 | -
Arsenate reversible transport via symport (periplasm) | H+ [periplasm] + Arsenate [periplasm] <-> H+ [cytosol] + Arsenate [cytosol] | several | - | G_PA14_55770 or G_PA14_05870 | -
Nitrate transport via ABC system (periplasm) | ATP [cytosol] + H2O [cytosol] + Nitrate [periplasm] -> ADP [cytosol] + Phosphate [cytosol] + H+ [cytosol] + Nitrate [cytosol] | several | 3.6.3.26 | G_PA14_34510 and G_PA14_34500 and G_PA14_34520 | -
Butanediol  pasive diffusion | R R 2 3 Butanediol [periplasm] <-> R R 2 3 Butanediol [cytosol] | several | - | - | -
H2s transport (periplasm) | Hydrogen sulfide [cytosol] -> Hydrogen sulfide [periplasm] | several | - | - | -
L-methionine transport via ABC system (periplasm) | ATP [cytosol] + H2O [cytosol] + L-Methionine [periplasm] -> ADP [cytosol] + Phosphate [cytosol] + H+ [cytosol] + L-Methionine [cytosol] | several | - | (G_PA14_72630 and G_PA14_72620 and G_PA14_72640) or (G_PA14_34260 and G_PA14_34270 and G_PA14_34280) | -
Phosphate transport in via three Na+ symporter (periplasm) | Phosphate [cytosol] + 3 Sodium [cytosol] -> Phosphate [periplasm] + 3 Sodium [periplasm] | several | - | G_PA14_72230 | -
Uracil transport in via proton symport (periplasm) | H+ [periplasm] + Uracil [periplasm] -> H+ [cytosol] + Uracil [cytosol] | several | - | G_PA14_61480 or G_PA14_44950 or G_PA14_04610 | -
Shikimate transport in via proton symport (periplasm) | H+ [periplasm] + Shikimate [periplasm] -> H+ [cytosol] + Shikimate [cytosol] | several | - | - | -
Sulfate transport via sodium symport | Sodium [periplasm] + Sulfate [periplasm] -> Sodium [cytosol] + Sulfate [cytosol] | several | - | G_PA14_14360 | -
Adenosine transport in via proton symport (periplasm) | H+ [periplasm] + Adenosine [periplasm] -> H+ [cytosol] + Adenosine [cytosol] | several | - | - | -
Na+/Propionate symporter (periplasm) | Sodium [periplasm] + Propionate (n-C3:0) [periplasm] -> Sodium [cytosol] + Propionate (n-C3:0) [cytosol] | several | - | - | -
OxalateH antiporter  periplasm | H+ [periplasm] + Oxalate [cytosol] -> H+ [cytosol] + Oxalate [periplasm] | several | - | - | -
Acetoacetate transport via proton symport  (periplasm) | H+ [periplasm] + Acetoacetate [periplasm] <-> H+ [cytosol] + Acetoacetate [cytosol] | several | - | G_PA14_38610 | -
Beta-alanine transport in via proton symport (periplasm) | H+ [periplasm] + Beta-Alanine [periplasm] -> H+ [cytosol] + Beta-Alanine [cytosol] | several | - | G_PA14_01580 | -
D-fructose transport via PEP:Pyr PTS (periplasm) | Phosphoenolpyruvate [cytosol] + D-Fructose [periplasm] -> Pyruvate [cytosol] + D-Fructose 1-phosphate [cytosol] | several | - | G_PA14_18250 and G_PA14_18275 | -
L-glutamine transport via ABC system (periplasm) | ATP [cytosol] + H2O [cytosol] + L-Glutamine [periplasm] -> ADP [cytosol] + Phosphate [cytosol] + H+ [cytosol] + L-Glutamine [cytosol] | several | 3.6.3.21, 3.6.3.- | (G_PA14_46910 and G_PA14_46920 and G_PA14_46950 and G_PA14_46930) or (G_PA14_67030 and G_PA14_67040 and G_PA14_67050) | -
Sucrose transport via PEP:Pyr  (periplasm) | Phosphoenolpyruvate [cytosol] + Sucrose [periplasm] -> Pyruvate [cytosol] + Sucrose 6-phosphate [cytosol] | several | - | - | -
Toluene transport via diffusion | Toluene [periplasm] <-> Toluene [cytosol] | several | - | - | -
L-arginine transport via ABC system (periplasm) | ATP [cytosol] + H2O [cytosol] + L-Arginine [periplasm] -> ADP [cytosol] + Phosphate [cytosol] + H+ [cytosol] + L-Arginine [cytosol] | several | 3.6.3.21, 3.6.3.- | G_PA14_26210 and G_PA14_52770 and G_PA14_52780 and G_PA14_52790 | -
Arginine/ornithine antiporter (periplasm) | Ornithine [cytosol] + L-Arginine [periplasm] <-> L-Arginine [cytosol] + Ornithine [periplasm] | several | - | G_PA14_68300 | -
L-arginine transport out via proton antiport (cytoplasm to periplasm) | H+ [periplasm] + L-Arginine [cytosol] -> H+ [cytosol] + L-Arginine [periplasm] | several | - | G_PA14_65850 | -
Ornithine transport via ABC system (periplasm) | ATP [cytosol] + H2O [cytosol] + Ornithine [periplasm] -> ADP [cytosol] + Phosphate [cytosol] + H+ [cytosol] + Ornithine [cytosol] | several | 3.6.3.21, 3.6.3.- | (G_PA14_26210 and G_PA14_52770 and G_PA14_52780 and G_PA14_52790) or (G_PA14_68090 and G_PA14_68080 and G_PA14_68070 and G_PA14_68060) | -
Glutathione export via ABC system (cytoplasm to periplasm) | ATP [cytosol] + H2O [cytosol] + Reduced glutathione [cytosol] -> ADP [cytosol] + Phosphate [cytosol] + H+ [cytosol] + Reduced glutathione [periplasm] | several | - | - | -
Reduced glutathione via ABC system (periplasm) | ATP [cytosol] + H2O [cytosol] + Reduced glutathione [periplasm] -> ADP [cytosol] + Phosphate [cytosol] + H+ [cytosol] + Reduced glutathione [cytosol] | several | - | - | -
L-lysine transport via ABC system (periplasm) | ATP [cytosol] + H2O [cytosol] + L-Lysine [periplasm] -> ADP [cytosol] + Phosphate [cytosol] + H+ [cytosol] + L-Lysine [cytosol] | several | 3.6.3.21, 3.6.3.- | (G_PA14_26210 and G_PA14_52770 and G_PA14_52780 and G_PA14_52790) or (G_PA14_68090 and G_PA14_68080 and G_PA14_68070 and G_PA14_68060) | -
L-lysine transport out via proton antiport (cytoplasm to periplasm) | H+ [periplasm] + L-Lysine [cytosol] -> H+ [cytosol] + L-Lysine [periplasm] | several | - | G_PA14_56770 | -
Melibiose transport in via symport (periplasm) | H+ [periplasm] + Melibiose [periplasm] -> H+ [cytosol] + Melibiose [cytosol] | several | - | - | -
Melibiose transport in via antiport (periplasm) | H+ [periplasm] + Melibiose [cytosol] -> H+ [cytosol] + Melibiose [periplasm] | several | - | G_PA14_10750 | -
L-threonine transport via ABC system (periplasm) | ATP [cytosol] + H2O [cytosol] + L-Threonine [periplasm] -> ADP [cytosol] + Phosphate [cytosol] + H+ [cytosol] + L-Threonine [cytosol] | several | - | G_PA14_50560 and G_PA14_50550 and G_PA14_50540 and G_PA14_50530 and G_PA14_50520 | -
L-threonine efflux transport via proton antiport (periplasm) | H+ [periplasm] + L-Threonine [cytosol] -> H+ [cytosol] + L-Threonine [periplasm] | several | - | G_PA14_46700 | -
L-threonine  via sodium symport (periplasm) | Sodium [periplasm] + L-Threonine [periplasm] -> Sodium [cytosol] + L-Threonine [cytosol] | several | - | G_PA14_38110 | -

Genes: G_PA14_21750, G_PA14_35330, G_PA14_02810, G_PA14_01580, G_PA14_22350, G_PA14_62440, G_PA14_72960, G_PA14_09180, G_PA14_64280, G_PA14_58420, G_PA14_58350, G_PA14_58440, G_PA14_58450, G_PA14_58470, G_PA14_58490, G_PA14_35460, G_PA14_06230, G_PA14_10750, G_PA14_26210, G_PA14_52770, G_PA14_52780, G_PA14_52790, G_PA14_68300, G_PA14_65850, G_PA14_46910, G_PA14_46920, G_PA14_46950, G_PA14_46930, G_PA14_19540, G_PA14_19580, G_PA14_19570, G_PA14_38610, G_PA14_71000, G_PA14_71020, G_PA14_71030, G_PA14_12990, G_PA14_70980, G_PA14_72170, G_PA_s0001, G_PA14_56470, G_PA14_03650, G_PA14_03700, G_PA14_03680, G_PA14_03670, G_PA14_45110, G_PA14_46100, G_PA14_32330, G_PA14_63080, G_PA14_29210, G_PA14_61170, G_PA14_01460, G_PA14_49130, G_PA14_22980, G_PA14_22990, G_PA14_23000, G_PA14_23010, G_PA14_17980, G_PA14_22330, G_PA14_54040, G_PA14_44950, G_PA14_44800, G_PA14_04610, G_PA14_11660, G_PA14_67310, G_PA14_46700, G_PA14_69310, G_PA14_50560, G_PA14_50550, G_PA14_50540, G_PA14_50530, G_PA14_50520, G_PA14_64860, G_PA14_64870, G_PA14_64890, G_PA14_64900, G_PA14_64880, G_PA14_14100, G_PA14_39050, G_PA14_34510, G_PA14_02330, G_PA14_12960, G_PA14_68090, G_PA14_68080, G_PA14_68070, G_PA14_68060, G_PA14_56770, G_PA14_69795, G_PA14_24780, G_PA14_66080, G_PA14_22440, G_PA14_49970, G_PA14_45380, G_PA14_45370, G_PA14_45350, G_PA14_53050, G_PA14_17740, G_PA14_42750, G_PA14_67270, G_PA14_67280, G_PA14_67300, G_PA14_13580, G_PA14_13590, G_PA14_46110, G_PA14_54150, G_PA14_07870, G_PA14_07860, G_PA14_07890, G_PA14_07900, G_PA14_03930, G_PA14_03940, G_PA14_03950, G_PA14_03960, G_PA14_03920, G_PA14_29090, G_PA14_21910, G_PA14_21930, G_PA14_21920, G_PA14_21960, G_PA14_38130, G_PA14_39320, G_PA14_39350, G_PA14_39330, G_PA14_38110, G_PA14_38730, G_PA14_61480, G_PA14_38580, G_PA14_33690, G_PA14_55770, G_PA14_05870, G_PA14_34500, G_PA14_34520, G_PA14_72630, G_PA14_72620, G_PA14_72640, G_PA14_34260, G_PA14_34270, G_PA14_34280, G_PA14_72230, G_PA14_14360, G_PA14_18250, G_PA14_18275, G_PA14_67030, G_PA14_67040, G_PA14_67050